One subsystem of SRR9220133.asm1 (Gibbons-Lab/2021_microbiome_course_data), a genome-scale metabolic model of an organism or community that the file does not name: 3 reactions and 2 genes.
The model file names no subsystems; reactions are grouped by the subsystem or pathway that their identifiers have in BiGG, VMH, KEGG or MetaCyc, so a group may be only a fragment of its pathway.

1. GDOCBIK
   Adenosyl cobinamide + GTP ⇌ Adenosyl cobinamide phosphate + GDP + H+  (cytosol)
   Genes: k141_31_84

2. SAMU3
   S-Adenosyl-L-methionine + 7 H+ + Uroporphyrinogen III → S-Adenosyl-L-homocysteine + Precorrin-1  (cytosol)
   Genes: k141_49_31

3. ALMPC
   S-Adenosyl-L-methionine + Precorrin-1 → S-Adenosyl-L-homocysteine + Dihydrosirohydrochlorin + 8 H+  (cytosol)
   Genes: k141_49_31

Subsystem: Vitamin B12 and protoheme metabolism